A KEGG organism pathway
Organism: Brevibacillus choshinensis (Prokaryotes > Bacteria > Bacilli > Brevibacillus)
Genes are placed on KEGG's reference pathway by orthology. The organism may not use every step.
Only part of this genome's gene assignments is listed here.

Reaction sequence 1
(1) ADP => dADP. dADP + Thioredoxin disulfide + H2O <=> Thioredoxin + ADP (R02017, EC 1.17.4.1). Catalysed by ribonucleoside-diphosphate reductase alpha chain: nrdE (JNE38_15795); ribonucleoside-diphosphate reductase beta chain: JNE38_08915, nrdF (JNE38_15790).
(2) dADP <=> dATP. ATP + dADP <=> ADP + dATP (R01137, EC 2.7.4.6). Catalysed by nucleoside-diphosphate kinase: ndk (JNE38_12770).
(3) New starting compound: GDP => dGDP. dGDP + Thioredoxin disulfide + H2O <=> GDP + Thioredoxin (R02019, EC 1.17.4.1). Catalysed by ribonucleoside-diphosphate reductase alpha chain: nrdE; ribonucleoside-diphosphate reductase beta chain: JNE38_08915, nrdF.
(4) dGDP <=> dGTP. ATP + dGDP <=> ADP + dGTP (R01857, EC 2.7.4.6). Catalysed by nucleoside-diphosphate kinase: ndk.
(5) New starting compound: CDP => dCDP. dCDP + Thioredoxin disulfide + H2O <=> Thioredoxin + CDP (R02024, EC 1.17.4.1). Catalysed by ribonucleoside-diphosphate reductase alpha chain: nrdE; ribonucleoside-diphosphate reductase beta chain: JNE38_08915, nrdF.
(6) dCDP <=> dCTP. ATP + dCDP <=> ADP + dCTP (R02326, EC 2.7.4.6). Catalysed by nucleoside-diphosphate kinase: ndk.
(7) New starting compound: UDP <=> dUDP. dUDP + Thioredoxin disulfide + H2O <=> Thioredoxin + UDP (R02018, EC 1.17.4.1). Catalysed by ribonucleoside-diphosphate reductase alpha chain: nrdE; ribonucleoside-diphosphate reductase beta chain: JNE38_08915, nrdF.
(8) dUDP <=> dUTP. ATP + dUDP <=> ADP + dUTP (R02331, EC 2.7.4.6). Catalysed by nucleoside-diphosphate kinase: ndk.

Reaction sequence 2
(1) UDP <=> dUDP. Reaction R02018 (nrdE, JNE38_08915, nrdF), as in step 7 of reaction sequence 1.
(2) dUDP <=> dUTP. Reaction R02331 (ndk), as in step 8 of reaction sequence 1.
(3) dUTP => dUMP. dUTP + H2O <=> dUMP + Diphosphate (R02100, EC 3.6.1.23). Catalysed by dUTP diphosphatase: dut (JNE38_13160).
(4) dUMP => dTMP. dUMP + 5,10-Methylenetetrahydrofolate <=> Dihydrofolate + dTMP (R02101, EC 2.1.1.45). Catalysed by thymidylate synthase: JNE38_22940.
(5) dTMP => dTDP. ATP + dTMP <=> ADP + dTDP (R02094, EC 2.7.4.9). Catalysed by dTMP kinase: JNE38_00595.
(6) dTDP <=> dTTP. ATP + dTDP <=> ADP + dTTP (R02093, EC 2.7.4.6). Catalysed by nucleoside-diphosphate kinase: ndk.

Reaction sequence 3
(1) IMP => Xanthosine 5'-phosphate. IMP + NAD+ + H2O <=> Xanthosine 5'-phosphate + NADH + H+ (R01130, EC 1.1.1.205). Catalysed by IMP dehydrogenase: guaB (JNE38_00225), JNE38_03515.
(2) Xanthosine 5'-phosphate => GMP. ATP + Xanthosine 5'-phosphate + Ammonia <=> AMP + Diphosphate + GMP (R01230, EC 6.3.5.2). Catalysed by GMP synthase (glutamine-hydrolysing): guaA (JNE38_03130). Alternatively: ATP + Xanthosine 5'-phosphate + L-Glutamine + H2O <=> AMP + Diphosphate + GMP + L-Glutamate (R01231, EC 6.3.5.2). Catalysed by GMP synthase (glutamine-hydrolysing): guaA.
(3) GMP <=> GDP. ATP + GMP <=> ADP + GDP (R00332, EC 2.7.4.8). Catalysed by guanylate kinase: gmk (JNE38_18910).
(4) GDP <=> GTP. ATP + GDP <=> ADP + GTP (R00330, EC 2.7.4.6). Catalysed by nucleoside-diphosphate kinase: ndk.

Reaction sequence 4
(1) UMP <=> UDP. ATP + UMP <=> ADP + UDP (R00158, EC 2.7.4.22). Catalysed by uridylate kinase: JNE38_17760, pyrH (JNE38_26950).
(2) UDP <=> UTP. ATP + UDP <=> ADP + UTP (R00156, EC 2.7.4.6). Catalysed by nucleoside-diphosphate kinase: ndk.
(3) UTP => CTP. ATP + UTP + Ammonia <=> ADP + Orthophosphate + CTP (R00571, EC 6.3.4.2). Catalysed by CTP synthase: JNE38_28970. Alternatively: ATP + UTP + L-Glutamine + H2O <=> ADP + Orthophosphate + CTP + L-Glutamate (R00573, EC 6.3.4.2). Catalysed by CTP synthase: JNE38_28970.
(4) CTP <=> CDP. ATP + CDP <=> ADP + CTP (R00570, EC 2.7.4.6). Catalysed by nucleoside-diphosphate kinase: ndk.

Reaction sequence 5
(1) IMP => N6-(1,2-Dicarboxyethyl)-AMP. GTP + IMP + L-Aspartate <=> GDP + Orthophosphate + N6-(1,2-Dicarboxyethyl)-AMP (R01135, EC 6.3.4.4). Catalysed by adenylosuccinate synthase: JNE38_30330.
(2) N6-(1,2-Dicarboxyethyl)-AMP => AMP. N6-(1,2-Dicarboxyethyl)-AMP <=> Fumarate + AMP (R01083, EC 4.3.2.2). Catalysed by adenylosuccinate lyase: purB (JNE38_03165).
(3) AMP <=> ADP. ATP + AMP <=> 2 ADP (R00127, EC 2.7.4.3). Catalysed by adenylate kinase: JNE38_01530.
(4) ADP <=> ATP. ATP + NDP <=> ADP + Nucleoside triphosphate (R00331, EC 2.7.4.6). Catalysed by nucleoside-diphosphate kinase: ndk.

Reaction sequence 6 (genes listed for only part of it)
(1) AMP => IMP. Reaction R00181.
(2) IMP => Inosine. IMP + H2O <=> Inosine + Orthophosphate (R01126, EC 3.1.3.5). Catalysed by 5'-nucleotidase: JNE38_26005; 5'/3'-nucleotidase: surE (JNE38_20995); 2',3'-cyclic-nucleotide 2'-phosphodiesterase / 3'-nucleotidase / 5'-nucleotidase: JNE38_15025; 5'-nucleotidase / UDP-sugar diphosphatase: JNE38_09745.
(3) From the substrate of step 1: AMP => Adenosine. AMP + H2O <=> Adenosine + Orthophosphate (R00183, EC 3.1.3.5). Catalysed by 5'-nucleotidase: JNE38_26005; 5'/3'-nucleotidase: surE; 2',3'-cyclic-nucleotide 2'-phosphodiesterase / 3'-nucleotidase / 5'-nucleotidase: JNE38_15025; 5'-nucleotidase / UDP-sugar diphosphatase: JNE38_09745.
(4) Adenosine => Inosine. Adenosine + H2O <=> Inosine + Ammonia (R01560, EC 3.5.4.4). Catalysed by purine-nucleoside/S-methyl-5'-thioadenosine phosphorylase / adenosine deaminase: pgeF (JNE38_19400).
(5) Inosine <=> Hypoxanthine. Inosine + Orthophosphate <=> Hypoxanthine + alpha-D-Ribose 1-phosphate (R01863, EC 2.4.2.1). Catalysed by purine-nucleoside phosphorylase: JNE38_12335; purine-nucleoside phosphorylase: deoD (JNE38_05930), deoD (JNE38_15265); purine-nucleoside/S-methyl-5'-thioadenosine phosphorylase / adenosine deaminase: pgeF.
(6) Hypoxanthine => Xanthine. Reaction R01768 or R01769.
(7) Xanthine => Urate. Reaction R02103 or R02107.

Reaction sequence 7 (genes listed for only part of it)
(1) GMP => Guanosine. GMP + H2O <=> Guanosine + Orthophosphate (R01227, EC 3.1.3.5). Catalysed by 5'-nucleotidase: JNE38_26005; 5'/3'-nucleotidase: surE; 2',3'-cyclic-nucleotide 2'-phosphodiesterase / 3'-nucleotidase / 5'-nucleotidase: JNE38_15025; 5'-nucleotidase / UDP-sugar diphosphatase: JNE38_09745.
(2) Guanosine <=> Guanine. Guanosine + Orthophosphate <=> Guanine + alpha-D-Ribose 1-phosphate (R02147, EC 2.4.2.1). Catalysed by purine-nucleoside phosphorylase: JNE38_12335; purine-nucleoside phosphorylase: deoD; purine-nucleoside/S-methyl-5'-thioadenosine phosphorylase / adenosine deaminase: pgeF.
(3) Guanine => Xanthine. Guanine + H2O <=> Xanthine + Ammonia (R01676, EC 3.5.4.3). Catalysed by guanine deaminase: JNE38_03195, JNE38_23240, JNE38_23380.
(4) Xanthine => Urate. Reaction R02103 or R02107.

Further reactions
Adenine <=> AMP. AMP + Diphosphate <=> Adenine + 5-Phospho-alpha-D-ribose 1-diphosphate (R00190, EC 2.4.2.7). Catalysed by adenine phosphoribosyltransferase: JNE38_10105, JNE38_30135.
Adenine => Hypoxanthine. Adenine + H2O <=> Hypoxanthine + Ammonia (R01244, EC 3.5.4.2). Catalysed by adenine deaminase: ade (JNE38_02820), JNE38_03420, JNE38_29805.
Hypoxanthine => IMP. IMP + Diphosphate <=> Hypoxanthine + 5-Phospho-alpha-D-ribose 1-diphosphate (R01132, EC 2.4.2.8). Catalysed by hypoxanthine phosphoribosyltransferase: hpt (JNE38_00835).
Deoxyguanosine => dGMP. ATP + Deoxyguanosine <=> ADP + dGMP (R01967, EC 2.7.1.113). Catalysed by deoxyguanosine kinase: JNE38_11275.
dGMP => Deoxyguanosine. dGMP + H2O <=> Deoxyguanosine + Orthophosphate (R01968, EC 3.1.3.5). Catalysed by 5'-nucleotidase: JNE38_26005; 5'/3'-nucleotidase: surE; 2',3'-cyclic-nucleotide 2'-phosphodiesterase / 3'-nucleotidase / 5'-nucleotidase: JNE38_15025; 5'-nucleotidase / UDP-sugar diphosphatase: JNE38_09745.
Deoxyguanosine <=> Guanine. Deoxyguanosine + Orthophosphate <=> Guanine + 2-Deoxy-D-ribose 1-phosphate (R01969, EC 2.4.2.1). Catalysed by purine-nucleoside phosphorylase: JNE38_12335; purine-nucleoside phosphorylase: deoD.
Guanine => GMP. GMP + Diphosphate <=> Guanine + 5-Phospho-alpha-D-ribose 1-diphosphate (R01229, EC 2.4.2.22, 2.4.2.8). Catalysed by hypoxanthine phosphoribosyltransferase: hpt; xanthine phosphoribosyltransferase: JNE38_23055.
dGMP <=> dGDP. ATP + dGMP <=> ADP + dGDP (R02090, EC 2.7.4.8). Catalysed by guanylate kinase: gmk.
Uracil => UMP. UMP + Diphosphate <=> Uracil + 5-Phospho-alpha-D-ribose 1-diphosphate (R00966, EC 2.4.2.9). Catalysed by uracil phosphoribosyltransferase: upp (JNE38_28825); pyrimidine operon attenuation protein / uracil phosphoribosyltransferase: pyrR (JNE38_19170).
UMP => Uridine. UMP + H2O <=> Uridine + Orthophosphate (R00963, EC 3.1.3.5). Catalysed by 5'-nucleotidase: JNE38_26005; 5'/3'-nucleotidase: surE; 2',3'-cyclic-nucleotide 2'-phosphodiesterase / 3'-nucleotidase / 5'-nucleotidase: JNE38_15025; 5'-nucleotidase / UDP-sugar diphosphatase: JNE38_09745.
Uridine => UMP. ATP + Uridine <=> ADP + UMP (R00964, EC 2.7.1.48). Catalysed by uridine kinase: udk (JNE38_10270).
Uridine => UMP. GTP + Uridine <=> GDP + UMP (R00968, EC 2.7.1.48). Catalysed by uridine kinase: udk.
Uridine <=> Uracil. Uridine + Orthophosphate <=> Uracil + alpha-D-Ribose 1-phosphate (R01876, EC 2.4.2.2, 2.4.2.3). Catalysed by pyrimidine-nucleoside phosphorylase: JNE38_12340; uridine phosphorylase: JNE38_29305.
CMP => Cytidine. CMP + H2O <=> Cytidine + Orthophosphate (R00511, EC 3.1.3.5). Catalysed by 5'-nucleotidase: JNE38_26005; 5'/3'-nucleotidase: surE; 2',3'-cyclic-nucleotide 2'-phosphodiesterase / 3'-nucleotidase / 5'-nucleotidase: JNE38_15025; 5'-nucleotidase / UDP-sugar diphosphatase: JNE38_09745.
Cytidine => CMP. ATP + Cytidine <=> ADP + CMP (R00513, EC 2.7.1.48). Catalysed by uridine kinase: udk.
CMP <=> CDP. ATP + CMP <=> ADP + CDP (R00512, EC 2.7.4.25). Catalysed by CMP/dCMP kinase: JNE38_12625.
Cytidine => CMP. GTP + Cytidine <=> GDP + CMP (R00517, EC 2.7.1.48). Catalysed by uridine kinase: udk.
Cytidine => Uridine. Cytidine + H2O <=> Uridine + Ammonia (R01878, EC 3.5.4.5). Catalysed by cytidine deaminase: JNE38_10850, JNE38_22565.
Cytidine <=> Cytosine. Cytidine + Orthophosphate <=> Cytosine + alpha-D-Ribose 1-phosphate (R02296, EC 2.4.2.2). Catalysed by pyrimidine-nucleoside phosphorylase: JNE38_12340.
dUMP => dUDP. ATP + dUMP <=> ADP + dUDP (R02098, EC 2.7.4.9). Catalysed by dTMP kinase: JNE38_00595.
dUMP => Deoxyuridine. dUMP + H2O <=> Deoxyuridine + Orthophosphate (R02102, EC 3.1.3.5). Catalysed by 5'-nucleotidase: JNE38_26005; 5'/3'-nucleotidase: surE; 2',3'-cyclic-nucleotide 2'-phosphodiesterase / 3'-nucleotidase / 5'-nucleotidase: JNE38_15025; 5'-nucleotidase / UDP-sugar diphosphatase: JNE38_09745.
Deoxyuridine => dUMP. ATP + Deoxyuridine <=> ADP + dUMP (R02099, EC 2.7.1.21). Catalysed by thymidine kinase: JNE38_28915.
dCMP => Deoxycytidine. dCMP + H2O <=> Deoxycytidine + Orthophosphate (R01664, EC 3.1.3.5). Catalysed by 5'-nucleotidase: JNE38_26005; 5'/3'-nucleotidase: surE; 2',3'-cyclic-nucleotide 2'-phosphodiesterase / 3'-nucleotidase / 5'-nucleotidase: JNE38_15025; 5'-nucleotidase / UDP-sugar diphosphatase: JNE38_09745.
Deoxycytidine => dCMP. ATP + Deoxycytidine <=> ADP + dCMP (R01666, EC 2.7.1.74). Catalysed by deoxyadenosine/deoxycytidine kinase: JNE38_11280.
dCMP <=> dCDP. ATP + dCMP <=> ADP + dCDP (R01665, EC 2.7.4.25). Catalysed by CMP/dCMP kinase: JNE38_12625.
Deoxycytidine => Deoxyuridine. Deoxycytidine + H2O <=> Deoxyuridine + Ammonia (R02485, EC 3.5.4.5). Catalysed by cytidine deaminase: JNE38_10850, JNE38_22565.
dCTP => dUTP. dCTP + H2O <=> dUTP + Ammonia (R02325, EC 3.5.4.13). Catalysed by dCTP deaminase: dcd (JNE38_26140).
dTMP => Thymidine. dTMP + H2O <=> Thymidine + Orthophosphate (R01569, EC 3.1.3.5). Catalysed by 5'-nucleotidase: JNE38_26005; 5'/3'-nucleotidase: surE; 2',3'-cyclic-nucleotide 2'-phosphodiesterase / 3'-nucleotidase / 5'-nucleotidase: JNE38_15025; 5'-nucleotidase / UDP-sugar diphosphatase: JNE38_09745.
Thymidine => dTMP. ATP + Thymidine <=> ADP + dTMP (R01567, EC 2.7.1.21). Catalysed by thymidine kinase: JNE38_28915.
Thymidine <=> Thymine. Thymidine + Orthophosphate <=> Thymine + 2-Deoxy-D-ribose 1-phosphate (R01570, EC 2.4.2.2). Catalysed by pyrimidine-nucleoside phosphorylase: JNE38_12340.
dTTP => dTMP. dTTP + H2O <=> dTMP + Diphosphate (R11323, EC 3.6.1.-). Catalysed by nucleoside triphosphate pyrophosphatase: maf (JNE38_09850).
Adenosine <=> Adenine. Adenosine + Orthophosphate <=> Adenine + alpha-D-Ribose 1-phosphate (R01561, EC 2.4.2.1). Catalysed by purine-nucleoside phosphorylase: JNE38_12335; purine-nucleoside phosphorylase: deoD; purine-nucleoside/S-methyl-5'-thioadenosine phosphorylase / adenosine deaminase: pgeF.
Xanthine => Xanthosine 5'-phosphate. Xanthosine 5'-phosphate + Diphosphate <=> Xanthine + 5-Phospho-alpha-D-ribose 1-diphosphate (R02142, EC 2.4.2.22, 2.4.2.8). Catalysed by hypoxanthine phosphoribosyltransferase: hpt; xanthine phosphoribosyltransferase: JNE38_23055.
Xanthosine 5'-phosphate => Xanthosine. Xanthosine 5'-phosphate + H2O <=> Xanthosine + Orthophosphate (R02719, EC 3.1.3.5). Catalysed by 5'-nucleotidase: JNE38_26005; 5'/3'-nucleotidase: surE; 2',3'-cyclic-nucleotide 2'-phosphodiesterase / 3'-nucleotidase / 5'-nucleotidase: JNE38_15025; 5'-nucleotidase / UDP-sugar diphosphatase: JNE38_09745.
Xanthosine <=> Xanthine. Xanthosine + Orthophosphate <=> Xanthine + alpha-D-Ribose 1-phosphate (R02297, EC 2.4.2.1). Catalysed by purine-nucleoside phosphorylase: JNE38_12335; purine-nucleoside phosphorylase: deoD.
UTP => UMP. UTP + H2O <=> UMP + Diphosphate (R00662, EC 3.6.1.-). Catalysed by nucleoside triphosphate pyrophosphatase: maf.
CTP => CMP. CTP + H2O <=> CMP + Diphosphate (R00515, EC 3.6.1.-). Catalysed by nucleoside triphosphate pyrophosphatase: maf.
XTP => Xanthosine 5'-phosphate. XTP + H2O <=> Xanthosine 5'-phosphate + Diphosphate (R02720, EC 3.6.1.66). Catalysed by XTP/dITP diphosphohydrolase: JNE38_09650.
dIDP <=> dITP. ATP + dIDP <=> ADP + dITP (R03530, EC 2.7.4.6). Catalysed by nucleoside-diphosphate kinase: ndk.
dITP => 2'-Deoxyinosine 5'-phosphate. dITP + H2O <=> 2'-Deoxyinosine 5'-phosphate + Diphosphate (R03531, EC 3.6.1.66). Catalysed by XTP/dITP diphosphohydrolase: JNE38_09650.
2'-Deoxyinosine 5'-phosphate => Deoxyinosine. 2'-Deoxyinosine 5'-phosphate + H2O <=> Deoxyinosine + Orthophosphate (R12958, EC 3.1.3.5). Catalysed by 5'-nucleotidase: JNE38_26005; 5'/3'-nucleotidase: surE; 2',3'-cyclic-nucleotide 2'-phosphodiesterase / 3'-nucleotidase / 5'-nucleotidase: JNE38_15025; 5'-nucleotidase / UDP-sugar diphosphatase: JNE38_09745.
Deoxyinosine <=> Hypoxanthine. Deoxyinosine + Orthophosphate <=> Hypoxanthine + 2-Deoxy-D-ribose 1-phosphate (R02748, EC 2.4.2.1). Catalysed by purine-nucleoside phosphorylase: JNE38_12335; purine-nucleoside phosphorylase: deoD.
XTP => XDP. XTP + H2O <=> XDP + Orthophosphate (R12589, EC 3.6.1.73). Catalysed by inosine/xanthosine triphosphatase: JNE38_21465.
ITP => IDP. ITP + H2O <=> IDP + Orthophosphate (R00719, EC 3.6.1.73). Catalysed by inosine/xanthosine triphosphatase: JNE38_21465.
IDP <=> ITP. ATP + IDP <=> ADP + ITP (R00722, EC 2.7.4.6). Catalysed by nucleoside-diphosphate kinase: ndk.
dAMP <=> dADP. ATP + dAMP <=> ADP + dADP (R01547, EC 2.7.4.3). Catalysed by adenylate kinase: JNE38_01530.
dAMP => Deoxyadenosine. dAMP + H2O <=> Deoxyadenosine + Orthophosphate (R02088, EC 3.1.3.5). Catalysed by 5'-nucleotidase: JNE38_26005; 5'/3'-nucleotidase: surE; 2',3'-cyclic-nucleotide 2'-phosphodiesterase / 3'-nucleotidase / 5'-nucleotidase: JNE38_15025; 5'-nucleotidase / UDP-sugar diphosphatase: JNE38_09745.
Deoxyadenosine => dAMP. ATP + Deoxyadenosine <=> ADP + dAMP (R02089, EC 2.7.1.76). Catalysed by deoxyadenosine/deoxycytidine kinase: JNE38_11280.
Deoxyadenosine <=> Adenine. Deoxyadenosine + Orthophosphate <=> Adenine + 2-Deoxy-D-ribose 1-phosphate (R02557, EC 2.4.2.1). Catalysed by purine-nucleoside phosphorylase: JNE38_12335; purine-nucleoside phosphorylase: deoD.

Name of this pathway: Nucleotide metabolism - Brevibacillus choshinensis
KEGG pathway bchs01232
Class: Pathway map

Modules complete in this genome
Adenine ribonucleotide biosynthesis, IMP => ADP,ATP (M00049)
Guanine ribonucleotide biosynthesis, IMP => GDP,GTP (M00050)
Pyrimidine ribonucleotide biosynthesis, UMP => UDP/UTP,CDP/CTP (M00052)
Deoxyribonucleotide biosynthesis, ADP/GDP/CDP/UDP => dATP/dGTP/dCTP/dUTP (M00053)
Pyrimidine deoxyribonucleotide biosynthesis, UDP => dTTP (M00938)
